Glycolysis/gluconeogenesis in Carnobacterium maltaromaticum
Subsystem of Carnobacterium_maltaromaticum_S44_bc39_testmultiplegenomes (TheMEMOLab/SalmonMicrobialGenomeAtlas_SMGA), a genome-scale metabolic model of Carnobacterium maltaromaticum. It holds 32 reactions and 67 genes.

1. 6-phospho-beta-glucosidase, EC 3.2.1.86
   H2O + Salicin 6-phosphate => 2-(Hydroxymethyl)phenol + D-Glucose 6-phosphate  (cytosol)
   Genes: Carnobacterium_maltaromaticum_S44_bc39__testmultiplegenomes.RAST.CDS.286 or Carnobacterium_maltaromaticum_S44_bc39__testmultiplegenomes.RAST.CDS.3607 or Carnobacterium_maltaromaticum_S44_bc39__testmultiplegenomes.RAST.CDS.3451 or Carnobacterium_maltaromaticum_S44_bc39__testmultiplegenomes.RAST.CDS.156 or Carnobacterium_maltaromaticum_S44_bc39__testmultiplegenomes.RAST.CDS.4110 or Carnobacterium_maltaromaticum_S44_bc39__testmultiplegenomes.RAST.CDS.236 or Carnobacterium_maltaromaticum_S44_bc39__testmultiplegenomes.RAST.CDS.887 or Carnobacterium_maltaromaticum_S44_bc39__testmultiplegenomes.RAST.CDS.2790 or Carnobacterium_maltaromaticum_S44_bc39__testmultiplegenomes.RAST.CDS.3818 or Carnobacterium_maltaromaticum_S44_bc39__testmultiplegenomes.RAST.CDS.2624 or Carnobacterium_maltaromaticum_S44_bc39__testmultiplegenomes.RAST.CDS.758 or Carnobacterium_maltaromaticum_S44_bc39__testmultiplegenomes.RAST.CDS.681 or Carnobacterium_maltaromaticum_S44_bc39__testmultiplegenomes.RAST.CDS.2623 or Carnobacterium_maltaromaticum_S44_bc39__testmultiplegenomes.RAST.CDS.1065 or Carnobacterium_maltaromaticum_S44_bc39__testmultiplegenomes.RAST.CDS.3817 or Carnobacterium_maltaromaticum_S44_bc39__testmultiplegenomes.RAST.CDS.1187 or Carnobacterium_maltaromaticum_S44_bc39__testmultiplegenomes.RAST.CDS.3477 or Carnobacterium_maltaromaticum_S44_bc39__testmultiplegenomes.RAST.CDS.169 or Carnobacterium_maltaromaticum_S44_bc39__testmultiplegenomes.RAST.CDS.1126 or Carnobacterium_maltaromaticum_S44_bc39__testmultiplegenomes.RAST.CDS.3476 or Carnobacterium_maltaromaticum_S44_bc39__testmultiplegenomes.RAST.CDS.3341 or Carnobacterium_maltaromaticum_S44_bc39__testmultiplegenomes.RAST.CDS.3606 or Carnobacterium_maltaromaticum_S44_bc39__testmultiplegenomes.RAST.CDS.285

2. Glucose-6-Phosphate Isomerase, EC 5.3.1.9
   D-Glucose 6-phosphate <=> D-Fructose 6-phosphate  (cytosol)
   Genes: Carnobacterium_maltaromaticum_S44_bc39__testmultiplegenomes.RAST.CDS.1248

3. beta-D-Glucose 6-phosphate ketol-isomerase, EC 5.3.1.9
   beta-D-glucose 6-phosphate <=> D-Fructose 6-phosphate  (cytosol)
   Genes: Carnobacterium_maltaromaticum_S44_bc39__testmultiplegenomes.RAST.CDS.1248

4. Phosphofructokinase, EC 2.7.1.11
   ATP + D-Fructose 6-phosphate => ADP + D-Fructose 1,6-bisphosphate + H+  (cytosol)
   Genes: Carnobacterium_maltaromaticum_S44_bc39__testmultiplegenomes.RAST.CDS.1786

5. Fructose-Bisphosphate Aldolase, EC 4.1.2.13
   D-Fructose 1,6-bisphosphate <=> Dihydroxyacetone phosphate + Glyceraldehyde 3-phosphate  (cytosol)
   Genes: Carnobacterium_maltaromaticum_S44_bc39__testmultiplegenomes.RAST.CDS.225 or Carnobacterium_maltaromaticum_S44_bc39__testmultiplegenomes.RAST.CDS.224

6. Triose-Phosphate Isomerase, EC 5.3.1.1
   Dihydroxyacetone phosphate <=> Glyceraldehyde 3-phosphate  (cytosol)
   Genes: Carnobacterium_maltaromaticum_S44_bc39__testmultiplegenomes.RAST.CDS.2963

7. Glyceraldehyde-3-Phosphate Dehydrogenase, EC 1.2.1.12, 1.2.1.59
   Glyceraldehyde 3-phosphate + NAD+ + phosphate <=> 3-Phospho-D-glyceroyl phosphate + H+ + NADH  (cytosol)
   Genes: Carnobacterium_maltaromaticum_S44_bc39__testmultiplegenomes.RAST.CDS.2968 or Carnobacterium_maltaromaticum_S44_bc39__testmultiplegenomes.RAST.CDS.2967

8. Acylphosphatase, EC 3.6.1.7
   3-Phospho-D-glyceroyl phosphate + H2O => 3-Phospho-D-glycerate + H+ + phosphate  (cytosol)
   Genes: Carnobacterium_maltaromaticum_S44_bc39__testmultiplegenomes.RAST.CDS.2491

9. Phosphoglycerate Kinase, EC 2.7.2.3
   3-Phospho-D-glycerate + ATP <=> 3-Phospho-D-glyceroyl phosphate + ADP  (cytosol)
   Genes: Carnobacterium_maltaromaticum_S44_bc39__testmultiplegenomes.RAST.CDS.2964 or Carnobacterium_maltaromaticum_S44_bc39__testmultiplegenomes.RAST.CDS.2965 or Carnobacterium_maltaromaticum_S44_bc39__testmultiplegenomes.RAST.CDS.2966

10. Phosphoglycerate Mutase, EC 5.4.2.1, 5.4.2.11, 5.4.2.12
   D-Glycerate 2-phosphate <=> 3-Phospho-D-glycerate  (cytosol)
   Genes: (Carnobacterium_maltaromaticum_S44_bc39__testmultiplegenomes.RAST.CDS.3371 or Carnobacterium_maltaromaticum_S44_bc39__testmultiplegenomes.RAST.CDS.3372) or Carnobacterium_maltaromaticum_S44_bc39__testmultiplegenomes.RAST.CDS.2962

11. Fructose-Bisphosphatase, EC 3.1.3.11
   D-Fructose 1,6-bisphosphate + H2O => D-Fructose 6-phosphate + phosphate  (cytosol)
   Genes: Carnobacterium_maltaromaticum_S44_bc39__testmultiplegenomes.RAST.CDS.1077

12. Phosphoglucomutase, EC 5.4.2.2, 5.4.2.5, 5.4.2.8
   D-Glucose 1-phosphate <=> D-Glucose 6-phosphate  (cytosol)

13. Salicin 6 phosphate glucohydrolase
   H2O + Salicin 6-phosphate => 2-(Hydroxymethyl)phenol + beta-D-glucose 6-phosphate  (cytosol)
   Genes: Carnobacterium_maltaromaticum_S44_bc39__testmultiplegenomes.RAST.CDS.2623 or Carnobacterium_maltaromaticum_S44_bc39__testmultiplegenomes.RAST.CDS.1187 or Carnobacterium_maltaromaticum_S44_bc39__testmultiplegenomes.RAST.CDS.3817 or Carnobacterium_maltaromaticum_S44_bc39__testmultiplegenomes.RAST.CDS.1065 or Carnobacterium_maltaromaticum_S44_bc39__testmultiplegenomes.RAST.CDS.3341 or Carnobacterium_maltaromaticum_S44_bc39__testmultiplegenomes.RAST.CDS.1126 or Carnobacterium_maltaromaticum_S44_bc39__testmultiplegenomes.RAST.CDS.3476 or Carnobacterium_maltaromaticum_S44_bc39__testmultiplegenomes.RAST.CDS.169 or Carnobacterium_maltaromaticum_S44_bc39__testmultiplegenomes.RAST.CDS.3477 or Carnobacterium_maltaromaticum_S44_bc39__testmultiplegenomes.RAST.CDS.285 or Carnobacterium_maltaromaticum_S44_bc39__testmultiplegenomes.RAST.CDS.3606 or Carnobacterium_maltaromaticum_S44_bc39__testmultiplegenomes.RAST.CDS.3607 or Carnobacterium_maltaromaticum_S44_bc39__testmultiplegenomes.RAST.CDS.286 or Carnobacterium_maltaromaticum_S44_bc39__testmultiplegenomes.RAST.CDS.156 or Carnobacterium_maltaromaticum_S44_bc39__testmultiplegenomes.RAST.CDS.3451 or Carnobacterium_maltaromaticum_S44_bc39__testmultiplegenomes.RAST.CDS.3818 or Carnobacterium_maltaromaticum_S44_bc39__testmultiplegenomes.RAST.CDS.4110 or Carnobacterium_maltaromaticum_S44_bc39__testmultiplegenomes.RAST.CDS.236 or Carnobacterium_maltaromaticum_S44_bc39__testmultiplegenomes.RAST.CDS.2790 or Carnobacterium_maltaromaticum_S44_bc39__testmultiplegenomes.RAST.CDS.887 or Carnobacterium_maltaromaticum_S44_bc39__testmultiplegenomes.RAST.CDS.758 or Carnobacterium_maltaromaticum_S44_bc39__testmultiplegenomes.RAST.CDS.681 or Carnobacterium_maltaromaticum_S44_bc39__testmultiplegenomes.RAST.CDS.2624

14. phosphoglucomutase
   beta D-Glucose 1-phosphate <=> beta-D-glucose 6-phosphate  (cytosol)
   Genes: Carnobacterium_maltaromaticum_S44_bc39__testmultiplegenomes.RAST.CDS.2833

15. Arbutin 6-phosphate glucohydrolase, EC 3.2.1.86
   Arbutin 6-phosphate + H2O => D-Glucose 6-phosphate + Hydroquinone  (cytosol)
   Genes: Carnobacterium_maltaromaticum_S44_bc39__testmultiplegenomes.RAST.CDS.2624 or Carnobacterium_maltaromaticum_S44_bc39__testmultiplegenomes.RAST.CDS.758 or Carnobacterium_maltaromaticum_S44_bc39__testmultiplegenomes.RAST.CDS.681 or Carnobacterium_maltaromaticum_S44_bc39__testmultiplegenomes.RAST.CDS.4110 or Carnobacterium_maltaromaticum_S44_bc39__testmultiplegenomes.RAST.CDS.236 or Carnobacterium_maltaromaticum_S44_bc39__testmultiplegenomes.RAST.CDS.2790 or Carnobacterium_maltaromaticum_S44_bc39__testmultiplegenomes.RAST.CDS.887 or Carnobacterium_maltaromaticum_S44_bc39__testmultiplegenomes.RAST.CDS.3818 or Carnobacterium_maltaromaticum_S44_bc39__testmultiplegenomes.RAST.CDS.3451 or Carnobacterium_maltaromaticum_S44_bc39__testmultiplegenomes.RAST.CDS.156 or Carnobacterium_maltaromaticum_S44_bc39__testmultiplegenomes.RAST.CDS.286 or Carnobacterium_maltaromaticum_S44_bc39__testmultiplegenomes.RAST.CDS.3607 or Carnobacterium_maltaromaticum_S44_bc39__testmultiplegenomes.RAST.CDS.3606 or Carnobacterium_maltaromaticum_S44_bc39__testmultiplegenomes.RAST.CDS.285 or Carnobacterium_maltaromaticum_S44_bc39__testmultiplegenomes.RAST.CDS.169 or Carnobacterium_maltaromaticum_S44_bc39__testmultiplegenomes.RAST.CDS.3477 or Carnobacterium_maltaromaticum_S44_bc39__testmultiplegenomes.RAST.CDS.3476 or Carnobacterium_maltaromaticum_S44_bc39__testmultiplegenomes.RAST.CDS.1126 or Carnobacterium_maltaromaticum_S44_bc39__testmultiplegenomes.RAST.CDS.3341 or Carnobacterium_maltaromaticum_S44_bc39__testmultiplegenomes.RAST.CDS.1065 or Carnobacterium_maltaromaticum_S44_bc39__testmultiplegenomes.RAST.CDS.3817 or Carnobacterium_maltaromaticum_S44_bc39__testmultiplegenomes.RAST.CDS.1187 or Carnobacterium_maltaromaticum_S44_bc39__testmultiplegenomes.RAST.CDS.2623

16. Arbutin 6-phosphate glucohydrolase
   Arbutin 6-phosphate + H2O => beta-D-glucose 6-phosphate + Hydroquinone  (cytosol)
   Genes: Carnobacterium_maltaromaticum_S44_bc39__testmultiplegenomes.RAST.CDS.2623 or Carnobacterium_maltaromaticum_S44_bc39__testmultiplegenomes.RAST.CDS.3817 or Carnobacterium_maltaromaticum_S44_bc39__testmultiplegenomes.RAST.CDS.1065 or Carnobacterium_maltaromaticum_S44_bc39__testmultiplegenomes.RAST.CDS.1187 or Carnobacterium_maltaromaticum_S44_bc39__testmultiplegenomes.RAST.CDS.3476 or Carnobacterium_maltaromaticum_S44_bc39__testmultiplegenomes.RAST.CDS.1126 or Carnobacterium_maltaromaticum_S44_bc39__testmultiplegenomes.RAST.CDS.3477 or Carnobacterium_maltaromaticum_S44_bc39__testmultiplegenomes.RAST.CDS.169 or Carnobacterium_maltaromaticum_S44_bc39__testmultiplegenomes.RAST.CDS.3341 or Carnobacterium_maltaromaticum_S44_bc39__testmultiplegenomes.RAST.CDS.285 or Carnobacterium_maltaromaticum_S44_bc39__testmultiplegenomes.RAST.CDS.3606 or Carnobacterium_maltaromaticum_S44_bc39__testmultiplegenomes.RAST.CDS.3607 or Carnobacterium_maltaromaticum_S44_bc39__testmultiplegenomes.RAST.CDS.286 or Carnobacterium_maltaromaticum_S44_bc39__testmultiplegenomes.RAST.CDS.156 or Carnobacterium_maltaromaticum_S44_bc39__testmultiplegenomes.RAST.CDS.3451 or Carnobacterium_maltaromaticum_S44_bc39__testmultiplegenomes.RAST.CDS.4110 or Carnobacterium_maltaromaticum_S44_bc39__testmultiplegenomes.RAST.CDS.236 or Carnobacterium_maltaromaticum_S44_bc39__testmultiplegenomes.RAST.CDS.887 or Carnobacterium_maltaromaticum_S44_bc39__testmultiplegenomes.RAST.CDS.2790 or Carnobacterium_maltaromaticum_S44_bc39__testmultiplegenomes.RAST.CDS.3818 or Carnobacterium_maltaromaticum_S44_bc39__testmultiplegenomes.RAST.CDS.758 or Carnobacterium_maltaromaticum_S44_bc39__testmultiplegenomes.RAST.CDS.681 or Carnobacterium_maltaromaticum_S44_bc39__testmultiplegenomes.RAST.CDS.2624

17. alcohol dehydrogenase (ethanol), EC 1.1.1.1, 1.1.1.71
   Ethanol + NAD+ <=> Acetaldehyde + H+ + NADH  (cytosol)
   Genes: Carnobacterium_maltaromaticum_S44_bc39__testmultiplegenomes.RAST.CDS.1763 or Carnobacterium_maltaromaticum_S44_bc39__testmultiplegenomes.RAST.CDS.177 or Carnobacterium_maltaromaticum_S44_bc39__testmultiplegenomes.RAST.CDS.2428 or Carnobacterium_maltaromaticum_S44_bc39__testmultiplegenomes.RAST.CDS.1764 or Carnobacterium_maltaromaticum_S44_bc39__testmultiplegenomes.RAST.CDS.643

18. Thiamin diphosphate carboxylase
   Acetaldehyde + Thiamine diphosphate <=> Hydroxy ethyl Thiamin diphosphate  (cytosol)
   Genes: Carnobacterium_maltaromaticum_S44_bc39__testmultiplegenomes.RAST.CDS.613

19. 6-phospho-beta-glucosidase
   6-Phospho-beta-D-glucosyl-(1,4)-D-glucose + H2O => D-Glucose 6-phosphate + D-glucose  (cytosol)
   Genes: Carnobacterium_maltaromaticum_S44_bc39__testmultiplegenomes.RAST.CDS.4110 or Carnobacterium_maltaromaticum_S44_bc39__testmultiplegenomes.RAST.CDS.236 or Carnobacterium_maltaromaticum_S44_bc39__testmultiplegenomes.RAST.CDS.2790 or Carnobacterium_maltaromaticum_S44_bc39__testmultiplegenomes.RAST.CDS.887 or Carnobacterium_maltaromaticum_S44_bc39__testmultiplegenomes.RAST.CDS.3818 or Carnobacterium_maltaromaticum_S44_bc39__testmultiplegenomes.RAST.CDS.2624 or Carnobacterium_maltaromaticum_S44_bc39__testmultiplegenomes.RAST.CDS.758 or Carnobacterium_maltaromaticum_S44_bc39__testmultiplegenomes.RAST.CDS.681 or Carnobacterium_maltaromaticum_S44_bc39__testmultiplegenomes.RAST.CDS.286 or Carnobacterium_maltaromaticum_S44_bc39__testmultiplegenomes.RAST.CDS.3607 or Carnobacterium_maltaromaticum_S44_bc39__testmultiplegenomes.RAST.CDS.3451 or Carnobacterium_maltaromaticum_S44_bc39__testmultiplegenomes.RAST.CDS.156 or Carnobacterium_maltaromaticum_S44_bc39__testmultiplegenomes.RAST.CDS.3477 or Carnobacterium_maltaromaticum_S44_bc39__testmultiplegenomes.RAST.CDS.169 or Carnobacterium_maltaromaticum_S44_bc39__testmultiplegenomes.RAST.CDS.3476 or Carnobacterium_maltaromaticum_S44_bc39__testmultiplegenomes.RAST.CDS.1126 or Carnobacterium_maltaromaticum_S44_bc39__testmultiplegenomes.RAST.CDS.3341 or Carnobacterium_maltaromaticum_S44_bc39__testmultiplegenomes.RAST.CDS.3606 or Carnobacterium_maltaromaticum_S44_bc39__testmultiplegenomes.RAST.CDS.285 or Carnobacterium_maltaromaticum_S44_bc39__testmultiplegenomes.RAST.CDS.2623 or Carnobacterium_maltaromaticum_S44_bc39__testmultiplegenomes.RAST.CDS.1065 or Carnobacterium_maltaromaticum_S44_bc39__testmultiplegenomes.RAST.CDS.3817 or Carnobacterium_maltaromaticum_S44_bc39__testmultiplegenomes.RAST.CDS.1187

20. Hexokinase (D-Glucose:ATP), EC 2.7.1.1, 2.7.1.2
   ATP + D-glucose => ADP + D-Glucose 6-phosphate + H+  (cytosol)
   Genes: Carnobacterium_maltaromaticum_S44_bc39__testmultiplegenomes.RAST.CDS.2401

21. Enolase, EC 4.2.1.11
   D-Glycerate 2-phosphate <=> H2O + Phosphoenolpyruvate  (cytosol)
   Genes: Carnobacterium_maltaromaticum_S44_bc39__testmultiplegenomes.RAST.CDS.2960 or Carnobacterium_maltaromaticum_S44_bc39__testmultiplegenomes.RAST.CDS.2961

22. Pyruvate Kinase, EC 2.7.1.40
   ADP + H+ + Phosphoenolpyruvate => ATP + Pyruvate  (cytosol)
   Genes: Carnobacterium_maltaromaticum_S44_bc39__testmultiplegenomes.RAST.CDS.1787 or Carnobacterium_maltaromaticum_S44_bc39__testmultiplegenomes.RAST.CDS.1788

23. L-Lactate Dehydrogenase, EC 1.1.1.27
   L-lactate + NAD+ <=> H+ + NADH + Pyruvate  (cytosol)
   Genes: Carnobacterium_maltaromaticum_S44_bc39__testmultiplegenomes.RAST.CDS.1615 or Carnobacterium_maltaromaticum_S44_bc39__testmultiplegenomes.RAST.CDS.943 or Carnobacterium_maltaromaticum_S44_bc39__testmultiplegenomes.RAST.CDS.759 or Carnobacterium_maltaromaticum_S44_bc39__testmultiplegenomes.RAST.CDS.579 or Carnobacterium_maltaromaticum_S44_bc39__testmultiplegenomes.RAST.CDS.944 or Carnobacterium_maltaromaticum_S44_bc39__testmultiplegenomes.RAST.CDS.760

24. GTP:Pyruvate O2-Phosphotransferase
   GDP + H+ + Phosphoenolpyruvate => GTP + Pyruvate  (cytosol)
   Genes: Carnobacterium_maltaromaticum_S44_bc39__testmultiplegenomes.RAST.CDS.1787 or Carnobacterium_maltaromaticum_S44_bc39__testmultiplegenomes.RAST.CDS.1788

25. CTP:Pyruvate O2-Phosphotransferase
   CDP + H+ + Phosphoenolpyruvate => CTP + Pyruvate  (cytosol)
   Genes: Carnobacterium_maltaromaticum_S44_bc39__testmultiplegenomes.RAST.CDS.1788 or Carnobacterium_maltaromaticum_S44_bc39__testmultiplegenomes.RAST.CDS.1787

26. UTP:Pyruvate O2-Phosphotransferase
   H+ + Phosphoenolpyruvate + UDP => Pyruvate + UTP  (cytosol)
   Genes: Carnobacterium_maltaromaticum_S44_bc39__testmultiplegenomes.RAST.CDS.1787 or Carnobacterium_maltaromaticum_S44_bc39__testmultiplegenomes.RAST.CDS.1788

27. DATP:Pyruvate O2-Phosphotransferase, EC 2.7.1.40
   dADP + H+ + Phosphoenolpyruvate => dATP + Pyruvate  (cytosol)
   Genes: Carnobacterium_maltaromaticum_S44_bc39__testmultiplegenomes.RAST.CDS.1787 or Carnobacterium_maltaromaticum_S44_bc39__testmultiplegenomes.RAST.CDS.1788

28. DATP:Pyruvate O2-Phosphotransferase
   dGDP + H+ + Phosphoenolpyruvate => dGTP + Pyruvate  (cytosol)
   Genes: Carnobacterium_maltaromaticum_S44_bc39__testmultiplegenomes.RAST.CDS.1787 or Carnobacterium_maltaromaticum_S44_bc39__testmultiplegenomes.RAST.CDS.1788

29. fructose-1-phosphate kinase, EC 2.7.1.56
   ATP + D-Fructose 1-phosphate => ADP + D-Fructose 1,6-bisphosphate + H+  (cytosol)
   Genes: (Carnobacterium_maltaromaticum_S44_bc39__testmultiplegenomes.RAST.CDS.2798 or Carnobacterium_maltaromaticum_S44_bc39__testmultiplegenomes.RAST.CDS.148) and (Carnobacterium_maltaromaticum_S44_bc39__testmultiplegenomes.RAST.CDS.2320 or Carnobacterium_maltaromaticum_S44_bc39__testmultiplegenomes.RAST.CDS.2319 or Carnobacterium_maltaromaticum_S44_bc39__testmultiplegenomes.RAST.CDS.148)

30. pyruvate dehydrogenase (dihydrolipoamide) reversible, EC 2.3.1.12, 2.3.1.168
   S-Acetyldihydrolipoamide + CoA <=> Acetyl-CoA + dihydrolipoamide  (cytosol)
   Genes: Carnobacterium_maltaromaticum_S44_bc39__testmultiplegenomes.RAST.CDS.1609 or Carnobacterium_maltaromaticum_S44_bc39__testmultiplegenomes.RAST.CDS.1610 or Carnobacterium_maltaromaticum_S44_bc39__testmultiplegenomes.RAST.CDS.1607 or Carnobacterium_maltaromaticum_S44_bc39__testmultiplegenomes.RAST.CDS.1611

31. pyruvate dehydrogenase (dihydrolipoamide dehydrogenase)
   dihydrolipoamide + NAD+ => H+ + lipoamide + NADH  (cytosol)
   Genes: Carnobacterium_maltaromaticum_S44_bc39__testmultiplegenomes.RAST.CDS.1612 or Carnobacterium_maltaromaticum_S44_bc39__testmultiplegenomes.RAST.CDS.1614 or Carnobacterium_maltaromaticum_S44_bc39__testmultiplegenomes.RAST.CDS.1613

32. Phosphofructokinase, EC 2.7.1.11, 2.7.1.144, 2.7.1.56
   ATP + D-Tagatose 6-phosphate => ADP + H+ + D-Tagatose 1,6-biphosphate  (cytosol)
   Genes: Carnobacterium_maltaromaticum_S44_bc39__testmultiplegenomes.RAST.CDS.1786 or (Carnobacterium_maltaromaticum_S44_bc39__testmultiplegenomes.RAST.CDS.2798 or Carnobacterium_maltaromaticum_S44_bc39__testmultiplegenomes.RAST.CDS.148)

Genes: Carnobacterium_maltaromaticum_S44_bc39__testmultiplegenomes.RAST.CDS.286, Carnobacterium_maltaromaticum_S44_bc39__testmultiplegenomes.RAST.CDS.3607, Carnobacterium_maltaromaticum_S44_bc39__testmultiplegenomes.RAST.CDS.3451, Carnobacterium_maltaromaticum_S44_bc39__testmultiplegenomes.RAST.CDS.156, Carnobacterium_maltaromaticum_S44_bc39__testmultiplegenomes.RAST.CDS.4110, Carnobacterium_maltaromaticum_S44_bc39__testmultiplegenomes.RAST.CDS.236, Carnobacterium_maltaromaticum_S44_bc39__testmultiplegenomes.RAST.CDS.887, Carnobacterium_maltaromaticum_S44_bc39__testmultiplegenomes.RAST.CDS.2790, Carnobacterium_maltaromaticum_S44_bc39__testmultiplegenomes.RAST.CDS.3818, Carnobacterium_maltaromaticum_S44_bc39__testmultiplegenomes.RAST.CDS.2624, Carnobacterium_maltaromaticum_S44_bc39__testmultiplegenomes.RAST.CDS.758, Carnobacterium_maltaromaticum_S44_bc39__testmultiplegenomes.RAST.CDS.681, Carnobacterium_maltaromaticum_S44_bc39__testmultiplegenomes.RAST.CDS.2623, Carnobacterium_maltaromaticum_S44_bc39__testmultiplegenomes.RAST.CDS.1065, Carnobacterium_maltaromaticum_S44_bc39__testmultiplegenomes.RAST.CDS.3817, Carnobacterium_maltaromaticum_S44_bc39__testmultiplegenomes.RAST.CDS.1187, Carnobacterium_maltaromaticum_S44_bc39__testmultiplegenomes.RAST.CDS.3477, Carnobacterium_maltaromaticum_S44_bc39__testmultiplegenomes.RAST.CDS.169, Carnobacterium_maltaromaticum_S44_bc39__testmultiplegenomes.RAST.CDS.1126, Carnobacterium_maltaromaticum_S44_bc39__testmultiplegenomes.RAST.CDS.3476, Carnobacterium_maltaromaticum_S44_bc39__testmultiplegenomes.RAST.CDS.3341, Carnobacterium_maltaromaticum_S44_bc39__testmultiplegenomes.RAST.CDS.3606, Carnobacterium_maltaromaticum_S44_bc39__testmultiplegenomes.RAST.CDS.285, Carnobacterium_maltaromaticum_S44_bc39__testmultiplegenomes.RAST.CDS.2491, Carnobacterium_maltaromaticum_S44_bc39__testmultiplegenomes.RAST.CDS.1763, Carnobacterium_maltaromaticum_S44_bc39__testmultiplegenomes.RAST.CDS.177, Carnobacterium_maltaromaticum_S44_bc39__testmultiplegenomes.RAST.CDS.2428, Carnobacterium_maltaromaticum_S44_bc39__testmultiplegenomes.RAST.CDS.1764, Carnobacterium_maltaromaticum_S44_bc39__testmultiplegenomes.RAST.CDS.643, Carnobacterium_maltaromaticum_S44_bc39__testmultiplegenomes.RAST.CDS.2960, Carnobacterium_maltaromaticum_S44_bc39__testmultiplegenomes.RAST.CDS.2961, Carnobacterium_maltaromaticum_S44_bc39__testmultiplegenomes.RAST.CDS.225, Carnobacterium_maltaromaticum_S44_bc39__testmultiplegenomes.RAST.CDS.224, Carnobacterium_maltaromaticum_S44_bc39__testmultiplegenomes.RAST.CDS.1077, Carnobacterium_maltaromaticum_S44_bc39__testmultiplegenomes.RAST.CDS.2798, Carnobacterium_maltaromaticum_S44_bc39__testmultiplegenomes.RAST.CDS.148, Carnobacterium_maltaromaticum_S44_bc39__testmultiplegenomes.RAST.CDS.2320, Carnobacterium_maltaromaticum_S44_bc39__testmultiplegenomes.RAST.CDS.2319, Carnobacterium_maltaromaticum_S44_bc39__testmultiplegenomes.RAST.CDS.1248, Carnobacterium_maltaromaticum_S44_bc39__testmultiplegenomes.RAST.CDS.2968, Carnobacterium_maltaromaticum_S44_bc39__testmultiplegenomes.RAST.CDS.2967, Carnobacterium_maltaromaticum_S44_bc39__testmultiplegenomes.RAST.CDS.2401, Carnobacterium_maltaromaticum_S44_bc39__testmultiplegenomes.RAST.CDS.1615, Carnobacterium_maltaromaticum_S44_bc39__testmultiplegenomes.RAST.CDS.943, Carnobacterium_maltaromaticum_S44_bc39__testmultiplegenomes.RAST.CDS.759, Carnobacterium_maltaromaticum_S44_bc39__testmultiplegenomes.RAST.CDS.579, Carnobacterium_maltaromaticum_S44_bc39__testmultiplegenomes.RAST.CDS.944, Carnobacterium_maltaromaticum_S44_bc39__testmultiplegenomes.RAST.CDS.760, Carnobacterium_maltaromaticum_S44_bc39__testmultiplegenomes.RAST.CDS.1609, Carnobacterium_maltaromaticum_S44_bc39__testmultiplegenomes.RAST.CDS.1610, Carnobacterium_maltaromaticum_S44_bc39__testmultiplegenomes.RAST.CDS.1607, Carnobacterium_maltaromaticum_S44_bc39__testmultiplegenomes.RAST.CDS.1611, Carnobacterium_maltaromaticum_S44_bc39__testmultiplegenomes.RAST.CDS.1612, Carnobacterium_maltaromaticum_S44_bc39__testmultiplegenomes.RAST.CDS.1614, Carnobacterium_maltaromaticum_S44_bc39__testmultiplegenomes.RAST.CDS.1613, Carnobacterium_maltaromaticum_S44_bc39__testmultiplegenomes.RAST.CDS.1786, Carnobacterium_maltaromaticum_S44_bc39__testmultiplegenomes.RAST.CDS.2964, Carnobacterium_maltaromaticum_S44_bc39__testmultiplegenomes.RAST.CDS.2965, Carnobacterium_maltaromaticum_S44_bc39__testmultiplegenomes.RAST.CDS.2966, Carnobacterium_maltaromaticum_S44_bc39__testmultiplegenomes.RAST.CDS.3371, Carnobacterium_maltaromaticum_S44_bc39__testmultiplegenomes.RAST.CDS.3372, Carnobacterium_maltaromaticum_S44_bc39__testmultiplegenomes.RAST.CDS.2962, Carnobacterium_maltaromaticum_S44_bc39__testmultiplegenomes.RAST.CDS.2833, Carnobacterium_maltaromaticum_S44_bc39__testmultiplegenomes.RAST.CDS.1787, Carnobacterium_maltaromaticum_S44_bc39__testmultiplegenomes.RAST.CDS.1788, Carnobacterium_maltaromaticum_S44_bc39__testmultiplegenomes.RAST.CDS.613, Carnobacterium_maltaromaticum_S44_bc39__testmultiplegenomes.RAST.CDS.2963